Eggerthella_lenta_DSM11767 (turnbaughlab/2022_Elenta_metabolicReconstructions): Cholesterol metabolism
Organism: Eggerthella lenta
5 reactions and 6 genes.

reaction | equation | compartment | EC | gene rule | PMID
Dimethylallyltranstransferase | Dimethylallyl diphosphate + Isopentenyl diphosphate → Geranyl diphosphate + Diphosphate | cytosol | 2.5.1.1 | - | -
Geranyltranstransferase | Geranyl diphosphate + Isopentenyl diphosphate → Farnesyl diphosphate + Diphosphate | cytosol | 2.5.1.10 | - | -
farnesyl-diphosphate:farnesyl-diphosphate farnesyltransferase (4,4-diapophytoene forming) | 2 Farnesyl diphosphate → Dehydrosqualene + 2 Diphosphate | cytosol | - | Eggerthella_lenta_DSM11767.CDS.2666 or Eggerthella_lenta_DSM11767.CDS.2666_CDS | -
Farnesyltranstransferase | Farnesyl diphosphate + Isopentenyl diphosphate → 2-trans,6-trans,10-trans-geranylgeranyl diphosphate(3-) + Diphosphate | cytosol | 2.5.1.29 | Eggerthella_lenta_DSM11767.CDS.2612 or Eggerthella_lenta_DSM11767.CDS.2612_CDS | -
Farnesyltranstransferase (Trans, Trans, Cis-Geranylgeranyl Diphosphate-Generating) | Farnesyl diphosphate + Isopentenyl diphosphate → Diphosphate + trans,trans,cis-Geranylgeranyl diphosphate | cytosol | 2.5.1.- | Eggerthella_lenta_DSM11767.CDS.701 or Eggerthella_lenta_DSM11767.CDS.701_CDS | -

Genes: Eggerthella_lenta_DSM11767.CDS.2666, Eggerthella_lenta_DSM11767.CDS.2666_CDS, Eggerthella_lenta_DSM11767.CDS.2612, Eggerthella_lenta_DSM11767.CDS.2612_CDS, Eggerthella_lenta_DSM11767.CDS.701, Eggerthella_lenta_DSM11767.CDS.701_CDS